# Triacylglycerol Metabolism TG(15:0/16:0/22:0) (SMP0006963, PW007821)

Organism: Saccharomyces cerevisiae
Category: Metabolite Pathway / Metabolic

## Summary
A triglyceride (TG, triacylglycerol, TAG, or triacylglyceride) is an ester derived from glycerol and three fatty acids. The biosynthesis of triacylglycerol is localized to the endoplasmic reticulum membrane and starts with glycerol 3-phosphate reacting with acyl-CoA through a glycerol-3-phosphate O-acyltransferase resulting in the release of lysophosphatidic acid (LPA). This, in turn, reacts with an acyl-CoA through a lipase complex resulting in the release of CoA and phosphatidic acid. Phosphatidic acid reacts with water through a phosphatidic acid phosphohydrolase 1 resulting in the release of a phosphate and a diacylglycerol. This reaction can be reversed through a CTP-dependent diacylglycerol kinase. The diacylglycerol reacts in the endoplasmic reticulum with an acyl-CoA through a diacylglycerol O-acyltransferase resulting in the release of coenzyme A and a triacylglycerol. Triacylglycerol metabolism begins with a reaction with water through lipase resulting in the release of a fatty acid, hydrogen ion, and a diacylglycerol. Diacylglycerol then reacts with a lipase 3 resulting in the release of a fatty acid and a monoacylglycerol. Monoacylglycerol reacts with monoglyceride lipase resulting in the release of a fatty acid in glycerol.

## Steps
1. long-chain fatty acyl-CoA + Glycerol 3-phosphate => Coenzyme A + LPA(15:0/0:0); catalyst: glycerol-3-phosphate O-acyltransferase / dihydroxyacetone phosphate acyltransferase (GPT2); EC 2.3.1.15,2.3.1.42
2. long-chain fatty acyl-CoA + LPA(15:0/0:0) => Coenzyme A + PA(15:0/16:0); catalyst: oleoyl-CoA: lysophosphatidate acyltransferase (LOA1, ALE1, TGL4, SLC1, TGL5); EC 2.3.1.23,2.3.1.51
3. Water + PA(15:0/16:0) => DG(15:0/22:0/0:0) + Phosphate; catalyst: Phosphatidic acid phosphohydrolase 1 (PAH1); EC 3.1.3.4
4. DG(15:0/22:0/0:0) + long-chain fatty acyl-CoA => Coenzyme A + TG(15:0/16:0/22:0); catalyst: Diacylglycerol O-acyltransferase 1 (DGA1); EC 2.3.1.20,2.3.1.22
5. Water + TG(15:0/16:0/22:0) => DG(15:0/22:0/0:0) + Hydrogen Ion + Fatty Acid; catalyst: triacylglycerol lipase complex (TGL3, TGL4, TGL5, TGL1, TGL2); EC 3.1.1.13
6. DG(15:0/22:0/0:0) + Water => Palmitic acid + Hydrogen Ion + MG(16:0/0:0/0:0); catalyst: Lipase 3 (TGL3); EC 3.1.1.3
7. Water + MG(16:0/0:0/0:0) => Glycerol + Palmitic acid + Hydrogen Ion; catalyst: Monoglyceride lipase (YJU3); EC 3.1.1.23
8. DG(15:0/22:0/0:0) + MG(16:0/0:0/0:0) => TG(15:0/16:0/22:0)
9. DG(15:0/22:0/0:0) + Cytidine triphosphate => CDP + Hydrogen Ion + PA(15:0/16:0); catalyst: CTP-dependent diacylglycerol kinase 1 (DGK1); EC 2.7.1.174
10. long-chain fatty acyl-CoA + Glycerol 3-phosphate => Coenzyme A + LPA(15:0/0:0); catalyst: Glycerol-3-phosphate O-acyltransferase (GPT2, SCT1); EC 2.3.1.15,2.3.1.42

## Proteins
Lipase 3 (TGL3, P40308); Lipase 2 (TGL2, P54857); Lipase 5 (TGL5, Q12043); Lipase 4 (TGL4, P36165); Diacylglycerol O-acyltransferase 1 (DGA1, Q08650); Sterol esterase TGL1 (TGL1, P34163); Monoglyceride lipase (YJU3, P28321); Glycerol-3-phosphate O-acyltransferase 2 (GPT2, P36148); Glycerol-3-phosphate O-acyltransferase 1 (SCT1, P32784); acyl-CoA:lyso-phospholipid acyltransferase (ALE1, Q08548); Probable 1-acyl-sn-glycerol-3-phosphate acyltransferase (SLC1, P33333); Lysophosphatidic acid:oleoyl-CoA acyltransferase 1 (LOA1, Q06508); glycerol-3-phosphate O-acyltransferase / dihydroxyacetone phosphate acyltransferase (GPT2, P36148); CTP-dependent diacylglycerol kinase 1 (DGK1, Q12382); Phosphatidic acid phosphohydrolase 1 (PAH1, P32567)

## Metabolites
CDP; Coenzyme A; Cytidine triphosphate; DG(15:0/22:0/0:0); Fatty Acid; Glycerol; Glycerol 3-phosphate; Hydrogen Ion; LPA(15:0/0:0); MG(16:0/0:0/0:0); PA(15:0/16:0); Palmitic acid; Phosphate; TG(15:0/16:0/22:0); Water; long-chain fatty acyl-CoA

## References
PMID 10515935, PMID 16916618, PMID 16267052, PMID 22345606, PMID 11544256, PMID 8196765, PMID 24374639, PMID 7608137, PMID 1332308, PMID 9169874, PMID 8972579, PMID 8203164, PMID 8408076, PMID 9169867